One subsystem of AGORA2 Helicobacter pylori Hp P 8b, a genome-scale metabolic model of Helicobacter pylori Hp P 8b, version 2.01: 10 reactions and 12 genes.
Reactions are grouped by the subsystem they have in other AGORA2 strains.

1. 3-deoxy-D-arabino-heptulosonate 7-phosphate synthetase, EC 4.1.2.15
   D-Erythrose 4-phosphate + H2O + Phosphoenolpyruvate → 2-Dehydro-3-deoxy-D-arabino-heptonate 7-phosphate + phosphate  (cytoplasm)
   Genes: unknown gene and AYS22_RS01055 and unknown gene

2. 3-dehydroquinate synthase, EC 4.2.3.4
   2-Dehydro-3-deoxy-D-arabino-heptonate 7-phosphate → 3-Dehydroquinate + phosphate  (cytoplasm)
   Genes: AYS22_RS01800 or WP_001156329.1

3. 3-dehydroquinate dehydratase, irreversible, EC 4.2.1.10
   3-Dehydroquinate → 3-Dehydroshikimate + H2O  (cytoplasm)
   Genes: AYS22_RS02415 or WP_000699284.1

4. shikimate dehydrogenase, EC 1.1.1.25
   3-Dehydroshikimate + H+ + NADPH ⇌ NADP+ + Shikimate  (cytoplasm)
   Genes: AYS22_RS06395 or WP_000769561.1

5. shikimate kinase, EC 2.7.1.71
   ATP + Shikimate → ADP + H+ + Shikimate 5-phosphate  (cytoplasm)
   Genes: 992105.3.256_1.peg

6. 3-phosphoshikimate 1-carboxyvinyltransferase, EC 2.5.1.19
   Phosphoenolpyruvate + Shikimate 5-phosphate ⇌ 5-O-(1-Carboxyvinyl)-3-phosphoshikimate + phosphate  (cytoplasm)
   Genes: 992105.3.1137_6.peg

7. chorismate synthase, EC 4.2.3.5
   5-O-(1-Carboxyvinyl)-3-phosphoshikimate → chorismate + phosphate  (cytoplasm)
   Genes: 992105.3.722_9.peg

8. chorismate mutase, EC 5.4.99.5
   chorismate → Prephenate  (cytoplasm)
   Genes: 992105.3.393_10.peg

9. L-arogenate:2-oxoglutarate aminotransferase, EC 2.6.1.57
   L-Arogenate + Oxaloacetate ⇌ L-aspartate + Prephenate  (cytoplasm)
   Genes: 992105.3.731_21.peg

10. Phenylalanine Transaminase, EC 2.6.1.1, 2.6.1.42, 2.6.1.5, 2.6.1.57, 2.6.1.58, 2.6.1.9
   2-Oxoglutarate + L-phenylalanine ⇌ L-glutamate + keto-phenylpyruvate  (cytoplasm)
   Genes: 992105.3.731_21.peg

Subsystem: Phenylalanine metabolism